AGORA2 Helicobacter pylori SJM180: Pyrimidine catabolism
Organism: Helicobacter pylori SJM180
7 reactions and 6 genes.
Reactions are grouped by the subsystem they have in other AGORA2 strains.

reaction | equation | compartment | EC | gene rule | PMID
ATP:2-deoxy-5-hydroxymethylcytidine-5-diphosphate phosphotransferase | 2-Deoxy-5-hydroxymethylcytidine-5-diphosphate + ATP ⇌ 2-Deoxy-5-hydroxymethylcytidine-5-triphosphate + ADP | cytoplasm | - | WP_000813742.1 | -
Cytidine Deaminase | Cytidine + H2O + H+ → Ammonium + Uridine | cytoplasm | 3.5.4.5 | HPSJM_RS02805 | -
Deoxycytidine Deaminase | Deoxycytidine + H2O + H+ → Deoxyuridine + Ammonium | cytoplasm | 3.5.4.5 | HPSJM_RS02805 | -
DUTP Diphosphatase | dUTP + H2O → dUMP + H+ + Diphosphate | cytoplasm | 3.6.1.-, 3.6.1.23, 3.6.1.9 | WP_000694181.1 or HPSJM_RS04210 | -
5-Nucleotidase (dUMP) | dUMP + H2O → Deoxyuridine + phosphate | cytoplasm | 3.1.3.5, 3.1.3.89 | HPSJM_RS04540 | -
5, 6-Dihydrouracil:NAD+ Oxidoreductase | 5,6-dihydrouracil + NAD+ → H+ + NADH + uracil | cytoplasm | 1.3.1.1 | WP_000643494.1 | -
5, 6-Dihydrothymine:NAD+ Oxidoreductase | H+ + NADH + Thymine → 5,6-dihydrothymine + NAD+ | cytoplasm | 1.3.1.1 | WP_000643494.1 | -